# Biosynthesis of secondary metabolites - Spiroplasma monobiae
KEGG pathway smoo01110
Organism: Spiroplasma monobiae (Prokaryotes > Bacteria > Mycoplasmatota > Spiroplasma)
Projected from a reference pathway through KEGG orthologs, so not all of it need apply to this organism.
Only part of this genome's gene assignments is listed here.
Class: Pathway map

C5 isoprenoid biosynthesis, non-mevalonate pathway (module M00096, partly present):
(1) D-Glyceraldehyde 3-phosphate + Pyruvate <=> 1-Deoxy-D-xylulose 5-phosphate. Pyruvate + D-Glyceraldehyde 3-phosphate <=> 1-Deoxy-D-xylulose 5-phosphate + CO2 (R05636, EC 2.2.1.7). Catalysed by 1-deoxy-D-xylulose-5-phosphate synthase: dxs (SMONO_v1c04290).
(2) 1-Deoxy-D-xylulose 5-phosphate <=> 2-C-Methyl-D-erythritol 4-phosphate. 2-C-Methyl-D-erythritol 4-phosphate + NADP+ <=> 1-Deoxy-D-xylulose 5-phosphate + NADPH + H+ (R05688, EC 1.1.1.267). Catalysed by 1-deoxy-D-xylulose-5-phosphate reductoisomerase: dxr (SMONO_v1c05630).
(3) 2-C-Methyl-D-erythritol 4-phosphate <=> 4-(Cytidine 5'-diphospho)-2-C-methyl-D-erythritol. 2-C-Methyl-D-erythritol 4-phosphate + CTP <=> 4-(Cytidine 5'-diphospho)-2-C-methyl-D-erythritol + Diphosphate (R05633, EC 2.7.7.60). Catalysed by 2-C-methyl-D-erythritol 4-phosphate cytidylyltransferase: ispD (SMONO_v1c00200).
(4) 4-(Cytidine 5'-diphospho)-2-C-methyl-D-erythritol <=> 2-Phospho-4-(cytidine 5'-diphospho)-2-C-methyl-D-erythritol. 4-(Cytidine 5'-diphospho)-2-C-methyl-D-erythritol + ATP <=> 2-Phospho-4-(cytidine 5'-diphospho)-2-C-methyl-D-erythritol + ADP (R05634, EC 2.7.1.148). Catalysed by 4-diphosphocytidyl-2-C-methyl-D-erythritol kinase: ispE (SMONO_v1c08020).
(5) 2-Phospho-4-(cytidine 5'-diphospho)-2-C-methyl-D-erythritol <=> 2-C-Methyl-D-erythritol 2,4-cyclodiphosphate. 2-Phospho-4-(cytidine 5'-diphospho)-2-C-methyl-D-erythritol <=> 2-C-Methyl-D-erythritol 2,4-cyclodiphosphate + CMP (R05637, EC 4.6.1.12). Catalysed by 2-C-methyl-D-erythritol 2,4-cyclodiphosphate synthase: ispF (SMONO_v1c07850).
(6) 2-C-Methyl-D-erythritol 2,4-cyclodiphosphate <=> 1-Hydroxy-2-methyl-2-butenyl 4-diphosphate. 2-C-Methyl-D-erythritol 2,4-cyclodiphosphate + 2 Reduced ferredoxin <=> 1-Hydroxy-2-methyl-2-butenyl 4-diphosphate + H2O + 2 Oxidized ferredoxin (R08689, EC 1.17.7.1). Catalysed by (E)-4-hydroxy-3-methylbut-2-enyl-diphosphate synthase: ispG (SMONO_v1c02260). Alternatively: 1-Hydroxy-2-methyl-2-butenyl 4-diphosphate + H2O + Oxidized flavodoxin <=> 2-C-Methyl-D-erythritol 2,4-cyclodiphosphate + Reduced flavodoxin (R10859, EC 1.17.7.3). Catalysed by (E)-4-hydroxy-3-methylbut-2-enyl-diphosphate synthase: ispG.
(7) 1-Hydroxy-2-methyl-2-butenyl 4-diphosphate <=> Isopentenyl diphosphate. 1-Hydroxy-2-methyl-2-butenyl 4-diphosphate + 2 Reduced ferredoxin + 2 H+ <=> Isopentenyl diphosphate + 2 Oxidized ferredoxin + H2O (R05884, EC 1.17.7.4). Catalysed by 4-hydroxy-3-methylbut-2-en-1-yl diphosphate reductase: ispH (SMONO_v1c05420).
(8) Isopentenyl diphosphate <=> Dimethylallyl diphosphate. Reaction R01123.

Further reactions:
  Glycine <=> Ammonia. Glycine + Tetrahydrofolate + NAD+ <=> 5,10-Methylenetetrahydrofolate + Ammonia + CO2 + NADH + H+ (R01221, EC 1.4.1.27). Catalysed by dihydrolipoyl dehydrogenase: pdhD (SMONO_v1c01260).
  Riboflavin <=> FMN. ATP + Riboflavin <=> ADP + FMN (R00549, EC 2.7.1.26). Catalysed by riboflavin kinase / FMN adenylyltransferase: ribC (SMONO_v1c03300), ribF (SMONO_v1c04180).
  FMN <=> FAD. ATP + FMN <=> Diphosphate + FAD (R00161, EC 2.7.7.2). Catalysed by riboflavin kinase / FMN adenylyltransferase: ribC, ribF.
  D-Fructose 6-phosphate <=> D-Mannose 6-phosphate. D-Mannose 6-phosphate <=> D-Fructose 6-phosphate (R00772, EC 5.3.1.8). Catalysed by mannose-6-phosphate isomerase: manA (SMONO_v1c04860).
  Anthraniloyl-CoA <=> 2-Methylquinolin-4-ol. Anthraniloyl-CoA + 2 Malonyl-CoA <=> 2-Methylquinolin-4-ol + 3 CO2 + 3 CoA (R12049, EC 2.3.1.-). Catalysed by acyl carrier protein: acpP (SMONO_v1c07040).
  L-Methionine <=> S-Adenosyl-L-methionine. Orthophosphate + Diphosphate + S-Adenosyl-L-methionine <=> ATP + L-Methionine + H2O (R00177, EC 2.5.1.6). Catalysed by S-adenosylmethionine synthetase: metK (SMONO_v1c06350).
  trans,trans-Farnesyl diphosphate <=> di-trans,poly-cis-Undecaprenyl diphosphate. trans,trans-Farnesyl diphosphate + 8 Isopentenyl diphosphate <=> di-trans,poly-cis-Undecaprenyl diphosphate + 8 Diphosphate (R06447, EC 2.5.1.31). Catalysed by undecaprenyl diphosphate synthase: uppS (SMONO_v1c05650).
  Pyruvate <=> Phosphoenolpyruvate. ATP + Pyruvate <=> ADP + Phosphoenolpyruvate (R00200, EC 2.7.1.40). Catalysed by pyruvate kinase: pyk (SMONO_v1c01810).
  Pyruvate <=> Acetyl-CoA. Pyruvate + CoA + NAD+ <=> Acetyl-CoA + CO2 + NADH + H+ (R00209, EC 1.2.1.104). Catalysed by pyruvate dehydrogenase E1 component subunit alpha: pdhA (SMONO_v1c01230); pyruvate dehydrogenase E1 component subunit beta: pdhB (SMONO_v1c01240); dihydrolipoyl dehydrogenase: pdhD; pyruvate dehydrogenase E2 component (dihydrolipoyllysine-residue acetyltransferase): pdhC (SMONO_v1c01250).
  Dimethylallyl diphosphate <=> tRNA containing 6-isopentenyladenosine. Dimethylallyl diphosphate + tRNA adenine <=> Diphosphate + tRNA containing 6-isopentenyladenosine (R01122, EC 2.5.1.75). Catalysed by tRNA dimethylallyltransferase: miaA (SMONO_v1c03350).
  Dimethylallyl diphosphate <=> 1-Hydroxy-2-methyl-2-butenyl 4-diphosphate. Dimethylallyl diphosphate + 2 Oxidized ferredoxin + H2O <=> 1-Hydroxy-2-methyl-2-butenyl 4-diphosphate + 2 Reduced ferredoxin + 2 H+ (R08210, EC 1.17.7.4). Catalysed by 4-hydroxy-3-methylbut-2-en-1-yl diphosphate reductase: ispH.
  2-Oxoglutarate <=> Succinyl-CoA. 2-Oxoglutarate + CoA + NAD+ <=> Succinyl-CoA + CO2 + NADH + H+ (R08549, EC 1.2.1.105). Catalysed by dihydrolipoyl dehydrogenase: pdhD.
  3-Phospho-D-glycerate <=> 3-Phospho-D-glyceroyl phosphate. ATP + 3-Phospho-D-glycerate <=> ADP + 3-Phospho-D-glyceroyl phosphate (R01512, EC 2.7.2.3). Catalysed by phosphoglycerate kinase: pgk (SMONO_v1c06750).
  2-Phospho-D-glycerate <=> Phosphoenolpyruvate. 2-Phospho-D-glycerate <=> Phosphoenolpyruvate + H2O (R00658, EC 4.2.1.11). Catalysed by enolase 1/2/3: eno (SMONO_v1c01760).
  2-Phospho-D-glycerate <=> 3-Phospho-D-glycerate (R01518, EC 5.4.2.12). Catalysed by 2,3-bisphosphoglycerate-independent phosphoglycerate mutase: gpmI (SMONO_v1c01540).
  L-Proline <=> (S)-1-Pyrroline-5-carboxylate. L-Proline + NAD+ <=> (S)-1-Pyrroline-5-carboxylate + NADH + H+ (R01248, EC 1.5.1.2). Catalysed by pyrroline-5-carboxylate reductase: proC (SMONO_v1c07210).
  L-Proline <=> (S)-1-Pyrroline-5-carboxylate. L-Proline + NADP+ <=> (S)-1-Pyrroline-5-carboxylate + NADPH + H+ (R01251, EC 1.5.1.2). Catalysed by pyrroline-5-carboxylate reductase: proC.
  Phosphatidate <=> CDP-diacylglycerol. CTP + Phosphatidate <=> Diphosphate + CDP-diacylglycerol (R01799, EC 2.7.7.41). Catalysed by phosphatidate cytidylyltransferase: cdsA (SMONO_v1c05640).
  Phosphatidate <=> 1-Acyl-sn-glycerol 3-phosphate. Phosphatidate + CoA <=> 1-Acyl-sn-glycerol 3-phosphate + Acyl-CoA (R02241, EC 2.3.1.51). Catalysed by 1-acyl-sn-glycerol-3-phosphate acyltransferase: plsC (SMONO_v1c05730).
  sn-Glycerol 3-phosphate <=> Glycerone phosphate. sn-Glycerol 3-phosphate + NAD+ <=> Glycerone phosphate + NADH + H+ (R00842, EC 1.1.1.94). Catalysed by glycerol-3-phosphate dehydrogenase (NAD(P)+): gpsA (SMONO_v1c02440).
  sn-Glycerol 3-phosphate <=> Glycerone phosphate. sn-Glycerol 3-phosphate + NADP+ <=> Glycerone phosphate + NADPH + H+ (R00844, EC 1.1.1.94). Catalysed by glycerol-3-phosphate dehydrogenase (NAD(P)+): gpsA.
  sn-Glycerol 3-phosphate <=> 1-Acyl-sn-glycerol 3-phosphate. Acyl phosphate + sn-Glycerol 3-phosphate <=> 1-Acyl-sn-glycerol 3-phosphate + Orthophosphate (R12241, EC 2.3.1.275). Catalysed by acyl phosphate:glycerol-3-phosphate acyltransferase: plsY (SMONO_v1c04140).
  D-Ribulose 5-phosphate <=> D-Xylulose 5-phosphate (R01529, EC 5.1.3.1). Catalysed by ribulose-phosphate 3-epimerase: rpe (SMONO_v1c06580).
  D-Fructose 6-phosphate <=> D-Fructose 1,6-bisphosphate. ATP + D-Fructose 6-phosphate <=> ADP + D-Fructose 1,6-bisphosphate (R00756, EC 2.7.1.11). Catalysed by 6-phosphofructokinase 1: pfkA (SMONO_v1c01800).
  D-Fructose 1,6-bisphosphate <=> Glycerone phosphate + D-Glyceraldehyde 3-phosphate (R01068, EC 4.1.2.13). Catalysed by fructose-bisphosphate aldolase, class II: fbaA (SMONO_v1c07800).
  D-Glyceraldehyde 3-phosphate <=> Glycerone phosphate (R01015, EC 5.3.1.1). Catalysed by triosephosphate isomerase (TIM): tpiA (SMONO_v1c01520).
  D-Glyceraldehyde 3-phosphate <=> 3-Phospho-D-glyceroyl phosphate. D-Glyceraldehyde 3-phosphate + Orthophosphate + NAD+ <=> 3-Phospho-D-glyceroyl phosphate + NADH + H+ (R01061, EC 1.2.1.12). Catalysed by glyceraldehyde 3-phosphate dehydrogenase (phosphorylating): gap (SMONO_v1c06770).
  D-Glyceraldehyde 3-phosphate + D-Fructose 6-phosphate <=> D-Erythrose 4-phosphate + D-Xylulose 5-phosphate. D-Fructose 6-phosphate + D-Glyceraldehyde 3-phosphate <=> D-Erythrose 4-phosphate + D-Xylulose 5-phosphate (R01067, EC 2.2.1.1). Catalysed by transketolase: tkt (SMONO_v1c04110).
  D-Glyceraldehyde 3-phosphate + Sedoheptulose 7-phosphate <=> D-Xylulose 5-phosphate + D-Ribose 5-phosphate. Sedoheptulose 7-phosphate + D-Glyceraldehyde 3-phosphate <=> D-Ribose 5-phosphate + D-Xylulose 5-phosphate (R01641, EC 2.2.1.1). Catalysed by transketolase: tkt.
  D-Ribose 5-phosphate <=> 5-Phospho-alpha-D-ribose 1-diphosphate. ATP + D-Ribose 5-phosphate <=> AMP + 5-Phospho-alpha-D-ribose 1-diphosphate (R01049, EC 2.7.6.1). Catalysed by ribose-phosphate pyrophosphokinase: prs (SMONO_v1c07990).
  D-Ribose 5-phosphate <=> D-Ribulose 5-phosphate (R01056, EC 5.3.1.6). Catalysed by ribose 5-phosphate isomerase B: rpiB (SMONO_v1c00460).
  D-Fructose 6-phosphate <=> D-Fructose 1,6-bisphosphate. D-Fructose 1,6-bisphosphate + H2O <=> D-Fructose 6-phosphate + Orthophosphate (R00762, EC 3.1.3.11). Catalysed by fructose-1,6-bisphosphatase II: glpX (SMONO_v1c02340).
  2-Oxoadipate <=> Glutaryl-CoA. 2-Oxoadipate + CoA + NAD+ <=> Glutaryl-CoA + CO2 + NADH + H+ (R01933, EC 1.2.1.-). Catalysed by dihydrolipoyl dehydrogenase: pdhD.
  D-Glucose 1-phosphate <=> alpha-D-Glucose 6-phosphate (R00959, EC 5.4.2.2). Catalysed by phosphoglucomutase: manB (SMONO_v1c02590).
  alpha-D-Glucose 6-phosphate <=> beta-D-Glucose 6-phosphate (R02739, EC 5.3.1.9). Catalysed by glucose-6-phosphate isomerase: pgi (SMONO_v1c06170).
  alpha-D-Glucose 6-phosphate <=> beta-D-Fructose 6-phosphate (R02740, EC 5.3.1.9). Catalysed by glucose-6-phosphate isomerase: pgi.
  alpha-D-Glucose 6-phosphate <=> D-Fructose 6-phosphate (R13199, EC 5.3.1.9). Catalysed by glucose-6-phosphate isomerase: pgi.
  D-Glucose 1-phosphate <=> D-Glucose 6-phosphate (R08639, EC 5.4.2.2). Catalysed by phosphoglucomutase: manB.
  D-Glucose 6-phosphate <=> D-Glucose. ATP + D-Glucose <=> ADP + D-Glucose 6-phosphate (R00299, EC 2.7.1.2). Catalysed by glucokinase: glk (SMONO_v1c01880), glk (SMONO_v1c05260).
  D-Glucose 6-phosphate <=> D-Fructose 6-phosphate (R00771, EC 5.3.1.9). Catalysed by glucose-6-phosphate isomerase: pgi.
  Aminofructose 6-phosphate <=> Iminoerythrose 4-phosphate. Aminofructose 6-phosphate + D-Ribose 5-phosphate <=> Iminoerythrose 4-phosphate + Sedoheptulose 7-phosphate (R06590, EC 2.2.1.1). Catalysed by transketolase: tkt.
  AMP <=> ADP. ATP + AMP <=> 2 ADP (R00127, EC 2.7.4.3). Catalysed by adenylate kinase: adk (SMONO_v1c07290).
  Xanthosine 5'-phosphate <=> Xanthine. Xanthosine 5'-phosphate + Diphosphate <=> Xanthine + 5-Phospho-alpha-D-ribose 1-diphosphate (R02142, EC 2.4.2.8). Catalysed by hypoxanthine phosphoribosyltransferase: hprT (SMONO_v1c01790), hprT (SMONO_v1c07950).
  Xanthosine <=> Xanthine. Xanthosine + Orthophosphate <=> Xanthine + alpha-D-Ribose 1-phosphate (R02297, EC 2.4.2.1). Catalysed by purine-nucleoside phosphorylase: deoD (SMONO_v1c00870).
  L-Asparagine <=> L-Aspartate. ATP + L-Aspartate + Ammonia <=> AMP + Diphosphate + L-Asparagine (R00483, EC 6.3.1.1). Catalysed by aspartate--ammonia ligase: asnA (SMONO_v1c00190).
  (S)-Lactate <=> Pyruvate. (S)-Lactate + NAD+ <=> Pyruvate + NADH + H+ (R00703, EC 1.1.1.27). Catalysed by L-lactate dehydrogenase: ldh (SMONO_v1c07120).
  beta-D-Glucose <=> beta-D-Glucose 6-phosphate. ATP + beta-D-Glucose <=> ADP + beta-D-Glucose 6-phosphate (R01600, EC 2.7.1.2). Catalysed by glucokinase: glk.
  Apo-[acyl-carrier protein] <=> Acyl-carrier protein. CoA + Apo-[acyl-carrier protein] <=> Adenosine 3',5'-bisphosphate + Acyl-carrier protein (R01625, EC 2.7.8.7). Catalysed by holo-[acyl-carrier protein] synthase: acpS (SMONO_v1c05790).
  alpha-D-Glucose <=> alpha-D-Glucose 6-phosphate. ATP + alpha-D-Glucose <=> ADP + alpha-D-Glucose 6-phosphate (R01786, EC 2.7.1.2). Catalysed by glucokinase: glk.
  1-(5'-Phosphoribosyl)-5-amino-4-(N-succinocarboxamide)-imidazole <=> 1-(5'-Phosphoribosyl)-5-amino-4-imidazolecarboxamide. 1-(5'-Phosphoribosyl)-5-amino-4-(N-succinocarboxamide)-imidazole <=> Fumarate + 1-(5'-Phosphoribosyl)-5-amino-4-imidazolecarboxamide (R04559, EC 4.3.2.2). Catalysed by adenylosuccinate lyase: purB (SMONO_v1c07960).
  D-Fructose <=> D-Fructose 6-phosphate. ATP + D-Fructose <=> ADP + D-Fructose 6-phosphate (R00760, EC 2.7.1.4). Catalysed by fructokinase: scrK (SMONO_v1c04760).
  Sucrose <=> D-Fructose. Sucrose + H2O <=> D-Fructose + D-Glucose (R00801, EC 3.2.1.26). Catalysed by beta-fructofuranosidase: scrB (SMONO_v1c04770).
  Enzyme N6-(dihydrolipoyl)lysine + NAD+ <=> Enzyme N6-(lipoyl)lysine + NADH + H+ (R07618, EC 1.8.1.4). Catalysed by dihydrolipoyl dehydrogenase: pdhD.
  Sinigrin-6-phosphate + H2O <=> Allyl isothiocyanate + Sulfate + D-Glucose 6-phosphate (R13792, EC 3.2.1.86). Catalysed by 6-phospho-beta-glucosidase: SMONO_v1c04650, bglA (SMONO_v1c04690).

Other genes on the map:
  plsX (SMONO_v1c06490): phosphate acyltransferase [K03621; EC 2.3.1.274]
